One subsystem of Path2Models BMID000000142416, a genome-scale metabolic model of Listeria monocytogenes FSL R2-561: 28 reactions and 38 genes.
The model assigns no subsystems; reactions are grouped by the KEGG pathway of their KEGG reaction, so a group may be only a fragment of its pathway. Arrows are two-way because the pipeline did not curate directions.

1. UTP:alpha-D-glucose-1-phosphate uridylyltransferase, EC 2.7.7.9
   H(+) + diphosphate(3-) + UDP-D-glucose(2-) ⇌ H(+) + UTP (3-) + alpha-D-glucose 1-phosphate(2-)  (intracellular)
   Genes: LMKG_01842

2. alpha-D-Glucose 1-phosphate 1,6-phosphomutase, EC 5.4.2.10, 5.4.2.2, 5.4.2.5, 5.4.2.6, 5.4.2.8
   alpha-D-glucose 6-phosphate(2-) ⇌ alpha-D-glucose 1-phosphate(2-)  (intracellular)
   Genes: LMKG_02563

3. UTP:N-acetyl-alpha-D-glucosamine-1-phosphate uridylyltransferase, EC 2.7.7.23
   H(+) + diphosphate(3-) + UDP-N-acetyl-alpha-D-glucosamine(2-) ⇌ H(+) + UTP (3-) + N-acetyl-alpha-D-glucosamine 1-phosphate(2-)  (intracellular)
   Genes: LMKG_02777

4. Acetyl-CoA:D-glucosamine-1-phosphate N-acetyltransferase, EC 2.3.1.157
   H(+) + CoA + N-acetyl-alpha-D-glucosamine 1-phosphate(2-) ⇌ acetyl-CoA(4-) + alpha-D-glucosamine 1-phosphate(1-)  (intracellular)
   Genes: LMKG_02777

5. acetyl-CoA:D-glucosamine-6-phosphate N-acetyltransferase, EC 2.3.1.4
   H(+) + CoA + N-acetyl-D-glucosamine 6-phosphate ⇌ acetyl-CoA(4-) + 2-ammonio-2-deoxy-D-glucopyranose 6-phosphate(1-)  (intracellular)
   Genes: LMKG_00209 or LMKG_01970

6. L-glutamine:D-fructose-6-phosphate isomerase (deaminating), EC 2.6.1.16
   L-glutamine zwitterion + beta-D-fructofuranose 6-phosphate(2-) ⇌ 2-ammonio-2-deoxy-D-glucopyranose 6-phosphate(1-) + L-glutamate  (intracellular)
   Genes: LMKG_03160 or LMKG_01969 or LMKG_02099 or LMKG_02807

7. D-glucosamine-6-phosphate aminohydrolase (ketol isomerizing), EC 3.5.99.6
   H2O + 2-ammonio-2-deoxy-D-glucopyranose 6-phosphate(1-) ⇌ NH4(+) + beta-D-fructofuranose 6-phosphate(2-)  (intracellular)
   Genes: LMKG_01969 or LMKG_02807 or LMKG_02099 or LMKG_03160

8. alpha-D-Glucose 6-phosphate ketol-isomerase, EC 5.3.1.9
   beta-D-fructofuranose 6-phosphate(2-) ⇌ alpha-D-glucose 6-phosphate(2-)  (intracellular)
   Genes: LMKG_03048

9. Protein-N(pai)-phosphohistidine:sugar N(pai)-phosphotransferase, EC 2.7.1.69
   2 H(+) + alpha-D-glucose 6-phosphate(2-) + Protein histidine ⇌ D-glucopyranose + Protein N(pi)-phospho-L-histidine  (intracellular)
   Genes: LMKG_01907

10. Protein-N(pai)-phosphohistidine:sugar N(pai)-phosphotransferase, EC 2.7.1.69
   2 H(+) + D-mannopyranose 6-phosphate(2-) + Protein histidine ⇌ D-mannopyranose + Protein N(pi)-phospho-L-histidine  (intracellular)
   Genes: LMKG_00325 or LMKG_00326 or LMKG_00327 or LMKG_00330 or LMKG_01091 or LMKG_01092 or LMKG_01093 or LMKG_01094 or LMKG_02228 or LMKG_02229 or LMKG_02230 or LMKG_02307 or LMKG_02308 or LMKG_02309 or LMKG_02310

11. Protein-N(pai)-phosphohistidine:sugar N(pai)-phosphotransferase, EC 2.7.1.69
   2 H(+) + N-acetyl-beta-muramate 6-phosphate + Protein histidine ⇌ N-acetylmuramate + Protein N(pi)-phospho-L-histidine  (intracellular)
   Genes: LMKG_01907

12. ATP:D-mannose 6-phosphotransferase, EC 2.7.1.1, 2.7.1.7
   H(+) + D-mannopyranose 6-phosphate(2-) + ADP ⇌ D-mannopyranose + ATP  (intracellular)
   Genes: LMKG_00325 or LMKG_00326 or LMKG_00327 or LMKG_00330 or LMKG_01091 or LMKG_01092 or LMKG_01093 or LMKG_01094 or LMKG_02228 or LMKG_02229 or LMKG_02230 or LMKG_02307 or LMKG_02308 or LMKG_02309 or LMKG_02310

13. ATP:alpha-D-glucose 6-phosphotransferase, EC 2.7.1.1, 2.7.1.2
   H(+) + alpha-D-glucose 6-phosphate(2-) + ADP ⇌ ATP + alpha-D-glucose  (intracellular)
   Genes: LMKG_00880

14. Polyphosphate:D-glucose 6-phosphotransferase, EC 2.7.1.63
   an oligophosphate + alpha-D-glucose ⇌ an oligophosphate + alpha-D-glucose 6-phosphate(2-)  (intracellular)
   Genes: LMKG_00880

15. ATP:D-fructose 6-phosphotransferase, EC 2.7.1.1, 2.7.1.4
   H(+) + ADP + beta-D-fructofuranose 6-phosphate(2-) ⇌ beta-D-fructofuranose + ATP  (intracellular)
   Genes: LMKG_01059

16. D-mannose-6-phosphate aldose-ketose-isomerase, EC 5.3.1.8
   beta-D-fructofuranose 6-phosphate(2-) ⇌ D-mannopyranose 6-phosphate(2-)  (intracellular)
   Genes: LMKG_00207

17. D-mannose 6-phosphate 1,6-phosphomutase, EC 5.4.2.8
   alpha-D-mannose 1-phosphate(2-) ⇌ D-mannopyranose 6-phosphate(2-)  (intracellular)
   Genes: LMKG_02430

18. N-Acetyl-D-glucosamine-6-phosphate amidohydrolase, EC 3.5.1.25
   H2O + N-acetyl-D-glucosamine 6-phosphate ⇌ acetate + 2-ammonio-2-deoxy-D-glucopyranose 6-phosphate(1-)  (intracellular)
   Genes: LMKG_00209 or LMKG_01970

19. D-Glucosamine 1-phosphate 1,6-phosphomutase, EC 5.4.2.10, 5.4.2.2
   alpha-D-glucosamine 1-phosphate(1-) ⇌ 2-ammonio-2-deoxy-D-glucopyranose 6-phosphate(1-)  (intracellular)
   Genes: LMKG_00199

20. UDP-glucose 4-epimerase, EC 5.1.3.2
   UDP-D-glucose(2-) ⇌ UDP-alpha-D-galactose  (intracellular)
   Genes: LMKG_02561

21. UDP-N-acetyl-D-glucosamine 2-epimerase, EC 3.2.1.-, 3.2.1.183, 5.1.3.14
   H2O + UDP-N-acetyl-alpha-D-glucosamine(2-) ⇌ H(+) + UDP + N-acetyl-alpha-D-mannosamine  (intracellular)
   Genes: LMKG_02494

22. UDP-N-acetyl-D-glucosamine 2-epimerase, EC 5.1.3.14
   UDP-N-acetyl-alpha-D-glucosamine(2-) ⇌ UDP-N-acetyl-alpha-D-mannosamine  (intracellular)
   Genes: LMKG_02494

23. Phosphoenolpyruvate:UDP-N-acetyl-D-glucosamine 1-carboxyvinyl-transferase, EC 2.5.1.7
   UDP-N-acetyl-alpha-D-glucosamine(2-) + phosphoenolpyruvate ⇌ UDP-N-acetyl-3-O-(1-carboxylatovinyl)-alpha-D-glucosamine + phosphate  (intracellular)
   Genes: LMKG_02477 or LMKG_02508

24. UDP-N-acetylmuramate:NADP+ oxidoreductase, EC 1.1.1.158
   H(+) + NADH(2-) + UDP-N-acetyl-3-O-(1-carboxylatovinyl)-alpha-D-glucosamine ⇌ UDP-N-acetyl-alpha-D-muramate + NAD(+)  (intracellular)
   Genes: LMKG_00795

25. UDP-N-acetylmuramate:NADP+ oxidoreductase, EC 1.1.1.158
   H(+) + UDP-N-acetyl-3-O-(1-carboxylatovinyl)-alpha-D-glucosamine + NADPH ⇌ NADP(+) + UDP-N-acetyl-alpha-D-muramate  (intracellular)
   Genes: LMKG_00795

26. N-Acetyl-D-glucosamine 6-phosphate 2-epimerase, EC 5.1.3.9
   N-acetyl-D-glucosamine 6-phosphate ⇌ N-acetyl-D-mannosamine-6-phosphate  (intracellular)
   Genes: LMKG_02033

27. [1,4-(N-Acetyl-beta-D-glucosaminyl)]n glycanohydrolase, EC 3.2.1.14
   H2O + chitin ⇌ N-acetyl-D-glucosaminide + chitin  (intracellular)
   Genes: LMKG_02220

28. D-Mannitol:NAD+ 2-oxidoreductase, EC 3.2.1.14
   H2O + chitin ⇌ N-acetyl-D-glucosamine + chitin  (intracellular)
   Genes: LMKG_02220

Subsystem: Amino sugar and nucleotide sugar metabolism